MetaCyc:assimilatory sulfate reduction II in Arabidopsis thaliana
Subsystem of Model Exported from COBRA Toolbox (emilpaulitz/PCM), a genome-scale metabolic model of Arabidopsis thaliana. It holds 3 reactions and 19 genes.

reaction | equation | compartment | EC | gene rule | PMID
APSR_h: APS reductase | 2 Glutathione + Adenosine 5-phosphosulfate -> Adenosine 5-monophosphate + 2 H+, proton + Sulfite + Glutathione disulfide | chloroplast | 1.8.4.9 | LOC122020514 or LOC122024581 | -
ATPSL_h: ATP sulfurylase | Adenosine 5-triphosphate + Sulfate + H+, proton -> Diphosphate, Pyrophosphate + Adenosine 5-phosphosulfate | chloroplast | 2.7.7.4 | LOC121982334 or LOC121986218 or LOC121992911 or LOC121996908 or LOC122042808 or LOC122047324 or lcl_NC_055988.1_prot_XP_042459055.1_4138 or lcl_NC_055989.1_prot_XP_042464444.1_4195 or lcl_NC_055994.1_prot_XP_042391284.1_4275 or lcl_NC_055995.1_prot_XP_042396013.1_4341 or lcl_NC_055996.1_prot_XP_042403481.1_2391 or lcl_NC_055997.1_prot_XP_042406996.1_2329 | -
SO3R_h: SO3 reductase | 7 H+, proton + Sulfite + 6 Reduced ferredoxin -> 3 H2O, water + 6 Oxidized ferredoxin + Hydrosulfide | chloroplast | 1.8.7.1 | LOC121983805 or LOC122027213 or LOC122027230 or LOC122031891 or LOC122034475 | -